Biosynthesis of cofactors - Klebsiella oxytoca KONIH1 (part 2 of 2)
KEGG pathway kok01240
Organism: Klebsiella oxytoca KONIH1 (Prokaryotes > Bacteria > Enterobacteria > Klebsiella)
Projected from a reference pathway through KEGG orthologs, so not all of it need apply to this organism.

Pyridoxal phosphate biosynthesis, erythrose-4P => pyridoxal-P (module M00124, complete in this genome):
(4) O-Phospho-4-hydroxy-L-threonine => 2-Amino-3-oxo-4-phosphonooxybutyrate. O-Phospho-4-hydroxy-L-threonine + NAD+ <=> 2-Amino-3-oxo-4-phosphonooxybutyrate + NADH + H+ (R05681, EC 1.1.1.262). Catalysed by 4-hydroxythreonine-4-phosphate dehydrogenase: pdxA (KONIH1_04435).
(5) 2-Amino-3-oxo-4-phosphonooxybutyrate => 3-Amino-2-oxopropyl phosphate. 2-Amino-3-oxo-4-phosphonooxybutyrate <=> 3-Amino-2-oxopropyl phosphate + CO2 (R07406, EC 1.1.1.262). Catalysed by 4-hydroxythreonine-4-phosphate dehydrogenase: pdxA.
(6) 3-Amino-2-oxopropyl phosphate => Pyridoxine phosphate. 3-Amino-2-oxopropyl phosphate + 1-Deoxy-D-xylulose 5-phosphate <=> Pyridoxine phosphate + Orthophosphate + 2 H2O (R05838, EC 2.6.99.2). Catalysed by pyridoxine 5-phosphate synthase: KONIH1_21730.
(7) Pyridoxine phosphate => Pyridoxal phosphate. Pyridoxine phosphate + Oxygen <=> Hydrogen peroxide + Pyridoxal phosphate (R00278, EC 1.4.3.5). Catalysed by pyridoxamine 5'-phosphate oxidase: KONIH1_16075.

De novo pyrimidine biosynthesis, glutamine (+ PRPP) => UMP (module M00051, complete in this genome):
(1) L-Glutamine => Carbamoyl phosphate. 2 ATP + L-Glutamine + HCO3- + H2O <=> 2 ADP + Orthophosphate + L-Glutamate + Carbamoyl phosphate (R00575, EC 6.3.5.5). Catalysed by carbamoyl-phosphate synthase large subunit: carB (KONIH1_04395); carbamoyl-phosphate synthase small subunit: KONIH1_04390.
(2) Carbamoyl phosphate => N-Carbamoyl-L-aspartate. Carbamoyl phosphate + L-Aspartate <=> Orthophosphate + N-Carbamoyl-L-aspartate (R01397, EC 2.1.3.2). Catalysed by aspartate carbamoyltransferase catalytic subunit: KONIH1_02935; aspartate carbamoyltransferase regulatory subunit: KONIH1_02930.
(3) N-Carbamoyl-L-aspartate => (S)-Dihydroorotate. (S)-Dihydroorotate + H2O <=> N-Carbamoyl-L-aspartate (R01993, EC 3.5.2.3). Catalysed by dihydroorotase: KONIH1_02825, KONIH1_11210, KONIH1_27690.
(4) (S)-Dihydroorotate => Orotate. (S)-Dihydroorotate + Quinone <=> Orotate + Hydroquinone (R01868, EC 1.3.5.2). Catalysed by dihydroorotate dehydrogenase: KONIH1_10220.
(5) Orotate + 5-Phospho-alpha-D-ribose 1-diphosphate => Orotidine 5'-phosphate. Orotidine 5'-phosphate + Diphosphate <=> Orotate + 5-Phospho-alpha-D-ribose 1-diphosphate (R01870, EC 2.4.2.10). Catalysed by orotate phosphoribosyltransferase: pyrE (KONIH1_28495).
(6) Orotidine 5'-phosphate => UMP. Orotidine 5'-phosphate <=> UMP + CO2 (R00965, EC 4.1.1.23). Catalysed by orotidine-5'-phosphate decarboxylase: KONIH1_12235.

Pyrimidine ribonucleotide biosynthesis, UMP => UDP/UTP,CDP/CTP (module M00052, complete in this genome):
(1) UMP <=> UDP. ATP + UMP <=> ADP + UDP (R00158, EC 2.7.4.22). Catalysed by uridylate kinase: KONIH1_05185.
(2) UDP <=> UTP. ATP + UDP <=> ADP + UTP (R00156, EC 2.7.4.6). Catalysed by nucleoside-diphosphate kinase: KONIH1_21530.
(3) UTP => CTP. ATP + UTP + Ammonia <=> ADP + Orthophosphate + CTP (R00571, EC 6.3.4.2). Catalysed by CTP synthase: KONIH1_10465, pyrG (KONIH1_23565). Alternatively: ATP + UTP + L-Glutamine + H2O <=> ADP + Orthophosphate + CTP + L-Glutamate (R00573, EC 6.3.4.2). Catalysed by CTP synthase: KONIH1_10465, pyrG.
(4) CTP <=> CDP. ATP + CDP <=> ADP + CTP (R00570, EC 2.7.4.6). Catalysed by nucleoside-diphosphate kinase: KONIH1_21530.

NAD biosynthesis, aspartate => quinolinate => NAD (module M00115, complete in this genome):
(1) L-Aspartate => Iminoaspartate. L-Aspartate + Oxygen <=> Iminoaspartate + Hydrogen peroxide (R00481, EC 1.4.3.16). Catalysed by L-aspartate oxidase: KONIH1_21780.
(2) Iminoaspartate => Quinolinate. Quinolinate + 2 H2O + Orthophosphate <=> Iminoaspartate + Glycerone phosphate (R04292, EC 2.5.1.72). Catalysed by quinolinate synthase: KONIH1_08760.
(3) Quinolinate => Nicotinate D-ribonucleotide. Nicotinate D-ribonucleotide + Diphosphate + CO2 <=> Quinolinate + 5-Phospho-alpha-D-ribose 1-diphosphate (R03348, EC 2.4.2.19). Catalysed by nicotinate-nucleotide pyrophosphorylase (carboxylating): KONIH1_04745.
(4) Nicotinate D-ribonucleotide => Deamino-NAD+. ATP + Nicotinate D-ribonucleotide <=> Diphosphate + Deamino-NAD+ (R03005, EC 2.7.7.18). Catalysed by nicotinate-nucleotide adenylyltransferase: KONIH1_08195.
(5) Deamino-NAD+ => NAD+. ATP + Deamino-NAD+ + Ammonia <=> AMP + Diphosphate + NAD+ (R00189, EC 6.3.1.5). Catalysed by NAD+ synthase: nadE (KONIH1_11980).

Pantothenate biosynthesis, valine/L-aspartate => pantothenate (module M00119, complete in this genome):
(1) L-Valine <=> 3-Methyl-2-oxobutanoic acid. L-Valine + 2-Oxoglutarate <=> 3-Methyl-2-oxobutanoic acid + L-Glutamate (R01214, EC 2.6.1.42). Catalysed by branched-chain amino acid aminotransferase: KONIH1_00900, KONIH1_10590.
(2) 3-Methyl-2-oxobutanoic acid => 2-Dehydropantoate. 5,10-Methylenetetrahydrofolate + 3-Methyl-2-oxobutanoic acid + H2O <=> Tetrahydrofolate + 2-Dehydropantoate (R01226, EC 2.1.2.11). Catalysed by 3-methyl-2-oxobutanoate hydroxymethyltransferase: panB (KONIH1_04950).
(3) 2-Dehydropantoate => (R)-Pantoate. (R)-Pantoate + NADP+ <=> 2-Dehydropantoate + NADPH + H+ (R02472, EC 1.1.1.169). Catalysed by 2-dehydropantoate 2-reductase: KONIH1_06585, KONIH1_14920.
(4) New starting compound: L-Aspartate => beta-Alanine. L-Aspartate <=> beta-Alanine + CO2 (R00489, EC 4.1.1.11). Catalysed by aspartate 1-decarboxylase: KONIH1_04940.
(5) (R)-Pantoate + beta-Alanine => Pantothenate. ATP + (R)-Pantoate + beta-Alanine <=> AMP + Diphosphate + Pantothenate (R02473, EC 6.3.2.1). Catalysed by pantoate--beta-alanine ligase: panC (KONIH1_04945).

Coenzyme A biosynthesis, pantothenate => CoA (module M00120, complete in this genome):
(1) Pantothenate => D-4'-Phosphopantothenate. ATP + Pantothenate <=> ADP + D-4'-Phosphopantothenate (R03018, EC 2.7.1.33). Catalysed by type I pantothenate kinase: KONIH1_01365.
(2) D-4'-Phosphopantothenate => (R)-4'-Phosphopantothenoyl-L-cysteine. CTP + D-4'-Phosphopantothenate + L-Cysteine <=> CMP + Diphosphate + (R)-4'-Phosphopantothenoyl-L-cysteine (R04231, EC 6.3.2.5). Catalysed by phosphopantothenoylcysteine decarboxylase / phosphopantothenate---cysteine ligase: KONIH1_28480.
(3) (R)-4'-Phosphopantothenoyl-L-cysteine => Pantetheine 4'-phosphate. (R)-4'-Phosphopantothenoyl-L-cysteine <=> Pantetheine 4'-phosphate + CO2 (R03269, EC 4.1.1.36). Catalysed by phosphopantothenoylcysteine decarboxylase / phosphopantothenate---cysteine ligase: KONIH1_28480.
(4) Pantetheine 4'-phosphate => Dephospho-CoA. ATP + Pantetheine 4'-phosphate <=> Diphosphate + Dephospho-CoA (R03035, EC 2.7.7.3). Catalysed by pantetheine-phosphate adenylyltransferase: coaD (KONIH1_28455).
(5) Dephospho-CoA => CoA. ATP + Dephospho-CoA <=> ADP + CoA (R00130, EC 2.7.1.24). Catalysed by dephospho-CoA kinase: coaE (KONIH1_04720).

Biotin biosynthesis, pimeloyl-ACP/CoA => biotin (module M00123, complete in this genome):
(1) Pimeloyl-[acyl-carrier protein] => 8-Amino-7-oxononanoate. Pimeloyl-[acyl-carrier protein] + L-Alanine <=> 8-Amino-7-oxononanoate + Acyl-carrier protein + CO2 (R10124, EC 2.3.1.47). Catalysed by 8-amino-7-oxononanoate synthase: KONIH1_08940.
(2) New starting compound: Pimeloyl-CoA => 8-Amino-7-oxononanoate. Pimeloyl-CoA + L-Alanine <=> 8-Amino-7-oxononanoate + CoA + CO2 (R03210, EC 2.3.1.47). Catalysed by 8-amino-7-oxononanoate synthase: KONIH1_08940.
(3) 8-Amino-7-oxononanoate => 7,8-Diaminononanoate. S-Adenosyl-L-methionine + 8-Amino-7-oxononanoate <=> S-Adenosyl-4-methylthio-2-oxobutanoate + 7,8-Diaminononanoate (R03231, EC 2.6.1.62). Catalysed by adenosylmethionine---8-amino-7-oxononanoate aminotransferase: KONIH1_08930.
(4) 7,8-Diaminononanoate => Dethiobiotin. ATP + 7,8-Diaminononanoate + CO2 <=> ADP + Orthophosphate + Dethiobiotin (R03182, EC 6.3.3.3). Catalysed by dethiobiotin synthetase: bioD (KONIH1_08950), KONIH1_15625.
(5) Dethiobiotin => Biotin. Dethiobiotin + Sulfur donor + 2 S-Adenosyl-L-methionine + 2 e- + 2 H+ <=> Biotin + 2 L-Methionine + 2 5'-Deoxyadenosine (R01078, EC 2.8.1.6). Catalysed by biotin synthase: KONIH1_08935.

Molybdenum cofactor biosynthesis, GTP => molybdenum cofactor (module M00880, complete in this genome):
(1) GTP => (8S)-3',8-Cyclo-7,8-dihydroguanosine 5'-triphosphate. GTP + S-Adenosyl-L-methionine + Reduced acceptor <=> (8S)-3',8-Cyclo-7,8-dihydroguanosine 5'-triphosphate + 5'-Deoxyadenosine + L-Methionine + Acceptor (R09394, EC 4.1.99.22). Catalysed by GTP 3',8-cyclase: moaA (KONIH1_08990).
(2) (8S)-3',8-Cyclo-7,8-dihydroguanosine 5'-triphosphate => Precursor Z. (8S)-3',8-Cyclo-7,8-dihydroguanosine 5'-triphosphate + H2O <=> Precursor Z + Diphosphate (R11372, EC 4.6.1.17). Catalysed by cyclic pyranopterin monophosphate synthase: moaC (KONIH1_09000).
(3) Precursor Z => Molybdopterin. Precursor Z + 2 Thiocarboxy-[sulfur-carrier protein] <=> Molybdopterin + 2 Sulfur-carrier protein (R09395, EC 2.8.1.12). Catalysed by molybdopterin synthase catalytic subunit: moaE (KONIH1_09010).
(4) Molybdopterin => Adenylated molybdopterin. ATP + Molybdopterin <=> Diphosphate + Adenylated molybdopterin (R09726, EC 2.7.7.75). Catalysed by molybdopterin adenylyltransferase: KONIH1_08995; molybdopterin adenylyltransferase: mogA (KONIH1_04180).
(5) Adenylated molybdopterin => Molybdoenzyme molybdenum cofactor. Adenylated molybdopterin + Molybdate <=> Molybdoenzyme molybdenum cofactor + AMP + H2O (R09735, EC 2.10.1.1). Catalysed by molybdopterin molybdotransferase: KONIH1_09300.

Adenine ribonucleotide biosynthesis, IMP => ADP,ATP (module M00049, complete in this genome):
(1) IMP => N6-(1,2-Dicarboxyethyl)-AMP. GTP + IMP + L-Aspartate <=> GDP + Orthophosphate + N6-(1,2-Dicarboxyethyl)-AMP (R01135, EC 6.3.4.4). Catalysed by adenylosuccinate synthase: KONIH1_02510.
(2) N6-(1,2-Dicarboxyethyl)-AMP => AMP. N6-(1,2-Dicarboxyethyl)-AMP <=> Fumarate + AMP (R01083, EC 4.3.2.2). Catalysed by adenylosuccinate lyase: KONIH1_11555.
(3) AMP => ADP. ATP + AMP <=> 2 ADP (R00127, EC 2.7.4.3). Catalysed by adenylate kinase: adk (KONIH1_06990).
(4) ADP => ATP. ATP + NDP <=> ADP + Nucleoside triphosphate (R00331, EC 2.7.4.6). Catalysed by nucleoside-diphosphate kinase: KONIH1_21530.

Lipoic acid biosynthesis, plants and bacteria, octanoyl-ACP => dihydrolipoyl-E2/H (module M00881, complete in this genome):
(1) Octanoyl-[acp] => [Lipoyl-carrier protein E2]-N6-octanoyl-L-lysine. Octanoyl-[acp] + Lipoyl-carrier protein E2 <=> [Lipoyl-carrier protein E2]-N6-octanoyl-L-lysine + Acyl-carrier protein (R12427, EC 2.3.1.181). Catalysed by lipoyl(octanoyl) transferase: KONIH1_08150.
(2) [Lipoyl-carrier protein E2]-N6-octanoyl-L-lysine => Enzyme N6-(dihydrolipoyl)lysine. [Lipoyl-carrier protein E2]-N6-octanoyl-L-lysine + [Fe-S] cluster scaffold protein carrying a [4Fe-4S]2+ cluster + 2 S-Adenosyl-L-methionine + 2 Reduced [2Fe-2S] ferredoxin + 8 H+ <=> Enzyme N6-(dihydrolipoyl)lysine + [Fe-S] cluster scaffold protein + 2 Hydrogen sulfide + 4 Fe2+ + 2 L-Methionine + 2 5'-Deoxyadenosine + 2 Oxidized [2Fe-2S] ferredoxin (R12423, EC 2.8.1.8). Catalysed by lipoyl synthase: KONIH1_08140.
(3) From the substrate of step 1: Octanoyl-[acp] => [Glycine cleavage system H]-N6-octanoyl-L-lysine. Octanoyl-[acp] + Glycine cleavage system H <=> [Glycine cleavage system H]-N6-octanoyl-L-lysine + Acyl-carrier protein (R12428, EC 2.3.1.181). Catalysed by lipoyl(octanoyl) transferase: KONIH1_08150.
(4) [Glycine cleavage system H]-N6-octanoyl-L-lysine => Dihydrolipoylprotein. [Glycine cleavage system H]-N6-octanoyl-L-lysine + [Fe-S] cluster scaffold protein carrying a [4Fe-4S]2+ cluster + 2 S-Adenosyl-L-methionine + 2 Reduced [2Fe-2S] ferredoxin + 8 H+ <=> Dihydrolipoylprotein + [Fe-S] cluster scaffold protein + 2 Hydrogen sulfide + 4 Fe2+ + 2 L-Methionine + 2 5'-Deoxyadenosine + 2 Oxidized [2Fe-2S] ferredoxin (R12424, EC 2.8.1.8). Catalysed by lipoyl synthase: KONIH1_08140.

Glutathione biosynthesis, glutamate => glutathione (module M00118, complete in this genome):
(1) L-Glutamate => gamma-L-Glutamyl-L-cysteine. ATP + L-Glutamate + L-Cysteine <=> ADP + Orthophosphate + gamma-L-Glutamyl-L-cysteine (R00894, EC 6.3.2.2). Catalysed by glutamate---cysteine ligase: KONIH1_22800.
(2) gamma-L-Glutamyl-L-cysteine => Glutathione. ATP + gamma-L-Glutamyl-L-cysteine + Glycine <=> ADP + Orthophosphate + Glutathione (R00497, EC 6.3.2.3). Catalysed by glutathione synthase: KONIH1_25005.

Cobalamin biosynthesis, anaerobic, uroporphyrinogen III => sirohydrochlorin => cobyrinate a,c-diamide (module M00924, partly present):
(1) Uroporphyrinogen III => Precorrin 2. Reaction R03194 (KONIH1_23485, cysG, KONIH1_01085), as in step 6 of module M00846.
(2) Precorrin 2 => Sirohydrochlorin. Reaction R03947 (KONIH1_23485, cysG), as in step 7 of module M00846.
(3) Sirohydrochlorin => Cobalt-sirohydrochlorin. Sirohydrochlorin + Cobalt ion <=> Cobalt-sirohydrochlorin + 2 H+ (R05807, EC 4.99.1.3). Catalysed by sirohydrochlorin cobaltochelatase: KONIH1_23820.
(4) Cobalt-sirohydrochlorin => Cobalt-factor III. Cobalt-sirohydrochlorin + S-Adenosyl-L-methionine <=> Cobalt-factor III + S-Adenosyl-L-homocysteine (R05808, EC 2.1.1.151). Catalysed by precorrin-2/cobalt-factor-2 C20-methyltransferase: KONIH1_23815.
(5) Cobalt-factor III => Cobalt-precorrin 4. S-Adenosyl-L-methionine + Cobalt-factor III + Reduced acceptor <=> S-Adenosyl-L-homocysteine + Cobalt-precorrin 4 + Acceptor (R11580, EC 2.1.1.272). Catalysed by precorrin-3B C17-methyltransferase / cobalt-factor III methyltransferase: cbiH (KONIH1_23830).
(6) Cobalt-precorrin 4 => Cobalt-precorrin 5A. Cobalt-precorrin 4 + S-Adenosyl-L-methionine <=> Cobalt-precorrin 5A + S-Adenosyl-L-homocysteine (R05810, EC 2.1.1.271). Catalysed by precorrin-4/cobalt-precorrin-4 C11-methyltransferase: cbiF (KONIH1_23840).
(7) Cobalt-precorrin 5A => Cobalt-precorrin 5B. Cobalt-precorrin 5A + H2O <=> Cobalt-precorrin 5B + Acetaldehyde (R07772, EC 3.7.1.12). Catalysed by cobalt-precorrin 5A hydrolase: KONIH1_23835.
(8) Cobalt-precorrin 5B => Cobalt-precorrin 6. Cobalt-precorrin 5B + S-Adenosyl-L-methionine <=> Cobalt-precorrin 6 + S-Adenosyl-L-homocysteine (R07773, EC 2.1.1.195). Catalysed by cobalt-precorrin-5B (C1)-methyltransferase: cbiD (KONIH1_23855).
(9) Cobalt-precorrin 6 => Cobalt-dihydro-precorrin 6. Cobalt-precorrin 6 + NADH + H+ <=> Cobalt-dihydro-precorrin 6 + NAD+ (R05812, EC 1.3.1.106). Catalysed by precorrin-6A/cobalt-precorrin-6A reductase: KONIH1_23825.
(10) Cobalt-dihydro-precorrin 6 => Cobalt-precorrin 7. Cobalt-dihydro-precorrin 6 + S-Adenosyl-L-methionine <=> Cobalt-precorrin 7 + S-Adenosyl-L-homocysteine + CO2 (R07774, EC 2.1.1.196). Catalysed by cobalt-precorrin-6B (C15)-methyltransferase: KONIH1_23845.
(11) Cobalt-precorrin 7 => Cobalt-precorrin 8. Cobalt-precorrin 7 + S-Adenosyl-L-methionine <=> Cobalt-precorrin 8 + S-Adenosyl-L-homocysteine (R07775, EC 2.1.1.289). Catalysed by cobalt-precorrin-7 (C5)-methyltransferase: KONIH1_23850.
(12) Cobalt-precorrin 8 <=> Cobyrinate (R05814, EC 5.4.99.60). Catalysed by precorrin-8X/cobalt-precorrin-8 methylmutase: cbiC (KONIH1_23860).
(13) Cobyrinate => Cob(II)yrinate a,c diamide. Cobyrinate + 2 L-Glutamine + 2 ATP + 2 H2O <=> Cob(II)yrinate a,c diamide + 2 L-Glutamate + 2 ADP + 2 Orthophosphate (R05815, EC 6.3.5.11). Catalysed by cobyrinic acid a,c-diamide synthase: KONIH1_23870.

Cobalamin biosynthesis, aerobic, uroporphyrinogen III => precorrin 2 => cobyrinate a,c-diamide (module M00925, partly present):
(1) Uroporphyrinogen III => Precorrin 2. Reaction R03194 (KONIH1_23485, cysG, KONIH1_01085), as in step 6 of module M00846.
(2) Precorrin 2 => Precorrin 3A. S-Adenosyl-L-methionine + Precorrin 2 <=> S-Adenosyl-L-homocysteine + Precorrin 3A + H+ (R03948, EC 2.1.1.130). Catalysed by precorrin-2/cobalt-factor-2 C20-methyltransferase: KONIH1_23815.
(3) Precorrin 3A => Precorrin 3B. Reaction R05217. No gene is listed for this step.
(4) Precorrin 3B => Precorrin 4. S-Adenosyl-L-methionine + Precorrin 3B <=> S-Adenosyl-L-homocysteine + Precorrin 4 (R05180, EC 2.1.1.131). Catalysed by precorrin-3B C17-methyltransferase / cobalt-factor III methyltransferase: cbiH.
(5) Precorrin 4 => Precorrin 5. S-Adenosyl-L-methionine + Precorrin 4 <=> S-Adenosyl-L-homocysteine + Precorrin 5 (R05181, EC 2.1.1.133). Catalysed by precorrin-4/cobalt-precorrin-4 C11-methyltransferase: cbiF.
(6) Precorrin 5 => Precorrin 6X. Reaction R05219. No gene is listed for this step.
(7) Precorrin 6X => Precorrin 6Y. Precorrin 6Y + NADP+ <=> Precorrin 6X + NADPH + H+ (R05150, EC 1.3.1.54). Catalysed by precorrin-6A/cobalt-precorrin-6A reductase: KONIH1_23825.
(8) Precorrin 6Y => Precorrin 8X. Reaction R05149. No gene is listed for this step.
(9) Precorrin 8X <=> Hydrogenobyrinate (R05177, EC 5.4.99.61). Catalysed by precorrin-8X/cobalt-precorrin-8 methylmutase: cbiC.
(10) Hydrogenobyrinate => Hydrogenobyrinate a,c diamide. Hydrogenobyrinate + 2 L-Glutamine + 2 ATP + 2 H2O <=> Hydrogenobyrinate a,c diamide + 2 Orthophosphate + 2 L-Glutamate + 2 ADP (R05224, EC 6.3.5.9). Catalysed by cobyrinic acid a,c-diamide synthase: KONIH1_23870.
(11) Hydrogenobyrinate a,c diamide => Cob(II)yrinate a,c diamide. Hydrogenobyrinate a,c diamide + Cobalt ion + ATP + H2O <=> Cob(II)yrinate a,c diamide + Orthophosphate + ADP + H+ (R05227, EC 6.6.1.2). Catalysed by cobaltochelatase CobS: KONIH1_30845.

C1-unit interconversion, prokaryotes (module M00140, partly present):
(1) Tetrahydrofolate => 5,10-Methylenetetrahydrofolate. 5,10-Methylenetetrahydrofolate + Glycine + H2O <=> Tetrahydrofolate + L-Serine (R00945, EC 2.1.2.1). Catalysed by glycine hydroxymethyltransferase: KONIH1_21665.
(2) 5,10-Methylenetetrahydrofolate <=> 5,10-Methenyltetrahydrofolate. 5,10-Methylenetetrahydrofolate + NADP+ <=> 5,10-Methenyltetrahydrofolate + NADPH (R01220, EC 1.5.1.5). Catalysed by methylenetetrahydrofolate dehydrogenase (NADP+) / methenyltetrahydrofolate cyclohydrolase: KONIH1_07165.
(3) 5,10-Methenyltetrahydrofolate <=> 10-Formyltetrahydrofolate. 5,10-Methenyltetrahydrofolate + H2O <=> 10-Formyltetrahydrofolate + H+ (R01655, EC 3.5.4.9). Catalysed by methylenetetrahydrofolate dehydrogenase (NADP+) / methenyltetrahydrofolate cyclohydrolase: KONIH1_07165.
(4) 10-Formyltetrahydrofolate => Tetrahydrofolate. Reaction R00943. No gene is listed for this step.

Further reactions:
Coproporphyrin III => Fe-coproporphyrin III. Fe-coproporphyrin III + 2 H+ <=> Coproporphyrin III + Fe2+ (R11329, EC 4.99.1.9). Catalysed by protoporphyrin/coproporphyrin ferrochelatase: KONIH1_06995.
D-Fructose 6-phosphate => D-Mannose 6-phosphate. D-Mannose 6-phosphate <=> D-Fructose 6-phosphate (R00772, EC 5.3.1.8). Catalysed by mannose-6-phosphate isomerase: KONIH1_15945.
D-Glucose 1-phosphate => UDP-glucose. UTP + D-Glucose 1-phosphate <=> Diphosphate + UDP-glucose (R00289, EC 2.7.7.9). Catalysed by UTP--glucose-1-phosphate uridylyltransferase: KONIH1_17080, KONIH1_19530.
UDP-glucose => UDP-glucuronate. UDP-glucose + H2O + 2 NAD+ <=> UDP-glucuronate + 2 NADH + 2 H+ (R00286, EC 1.1.1.22). Catalysed by UDPglucose 6-dehydrogenase: KONIH1_19445.
Thiamin monophosphate => Thiamine. Thiamin monophosphate + H2O <=> Thiamine + Orthophosphate (R02135, EC 3.1.3.1). Catalysed by alkaline phosphatase: KONIH1_06340.
8-Amino-7-(carboxyamino)nonanoate => Dethiobiotin. 8-Amino-7-(carboxyamino)nonanoate + ATP <=> Dethiobiotin + ADP + Orthophosphate (R12934, EC 6.3.3.3). Catalysed by dethiobiotin synthetase: bioD, KONIH1_15625.
Chorismate => 4-Amino-4-deoxychorismate. Chorismate + L-Glutamine <=> 4-Amino-4-deoxychorismate + L-Glutamate (R01716, EC 2.6.1.85). Catalysed by para-aminobenzoate synthetase component II: KONIH1_27050; para-aminobenzoate synthetase component I: pabB (KONIH1_17905).
4-Amino-4-deoxychorismate => 4-Aminobenzoate. 4-Amino-4-deoxychorismate <=> 4-Aminobenzoate + Pyruvate (R05553, EC 4.1.3.38). Catalysed by 4-amino-4-deoxychorismate lyase: KONIH1_11320.
Phylloquinone => Phylloquinol. Phylloquinone + NADH + H+ <=> Phylloquinol + NAD+ (R03816, EC 1.6.5.2). Catalysed by NAD(P)H dehydrogenase (quinone): KONIH1_02235, KONIH1_03540; NAD(P)H dehydrogenase (quinone): KONIH1_10965; NAD(P)H dehydrogenase (quinone): KONIH1_02660.
Heme => Heme O. Heme + H2O + trans,trans-Farnesyl diphosphate <=> Heme O + Diphosphate (R07411, EC 2.5.1.141). Catalysed by heme o synthase: KONIH1_06650.
GTP => 7,8-Dihydroneopterin 3'-triphosphate. GTP + H2O <=> 7,8-Dihydroneopterin 3'-triphosphate + Formate (R00424, EC 3.5.4.16). Catalysed by GTP cyclohydrolase IA: folE.
7,8-Dihydroneopterin 3'-triphosphate => 6-Pyruvoyltetrahydropterin. 7,8-Dihydroneopterin 3'-triphosphate <=> 6-Pyruvoyltetrahydropterin + Triphosphate (R04286, EC 4.2.3.12). Catalysed by 6-pyruvoyltetrahydropterin/6-carboxytetrahydropterin synthase: KONIH1_23545.
4-Methyl-5-(2-phosphooxyethyl)thiazole + 4-Amino-5-hydroxymethyl-2-methylpyrimidine diphosphate => Thiamin monophosphate. 4-Amino-5-hydroxymethyl-2-methylpyrimidine diphosphate + 4-Methyl-5-(2-phosphooxyethyl)thiazole <=> Diphosphate + Thiamin monophosphate (R03223, EC 2.5.1.3). Catalysed by thiamine-phosphate pyrophosphorylase: KONIH1_01475.
Menaquinone => Menaquinol. Menaquinone + H+ + NADH <=> Menaquinol + NAD+ (R02964, EC 1.6.5.2). Catalysed by NAD(P)H dehydrogenase (quinone): KONIH1_02235, KONIH1_03540; NAD(P)H dehydrogenase (quinone): KONIH1_10965; NAD(P)H dehydrogenase (quinone): KONIH1_02660.
NAD+ => NADP+. ATP + NAD+ <=> ADP + NADP+ (R00104, EC 2.7.1.23). Catalysed by NAD+ kinase: ppnK (KONIH1_22180).
6-Hydroxymethyl-7,8-dihydropterin diphosphate => N-[(7,8-Dihydropterin-6-yl)methyl]-4-(beta-D-ribofuranosyl)aniline 5'-phosphate. 6-Hydroxymethyl-7,8-dihydropterin diphosphate + 4-(beta-D-Ribofuranosyl)aniline 5'-phosphate <=> N-[(7,8-Dihydropterin-6-yl)methyl]-4-(beta-D-ribofuranosyl)aniline 5'-phosphate + Diphosphate (R10339, EC 2.5.1.105). Catalysed by 7,8-dihydropterin-6-yl-methyl-4-(beta-D-ribofuranosyl)aminobenzene 5'-phosphate synthase: KONIH1_15260.
Dihydrofolate <=> Folate. Dihydrofolate + NAD+ <=> Folate + NADH + H+ (R02235, EC 1.5.1.3). Catalysed by dihydrofolate reductase: folA.
Folate => Tetrahydrofolate. Tetrahydrofolate + 2 NAD+ <=> Folate + 2 NADH + 2 H+ (R00937, EC 1.5.1.3). Catalysed by dihydrofolate reductase: folA.
Tetrahydrofolate <=> THF-L-glutamate. ATP + Tetrahydrofolate + L-Glutamate <=> ADP + Orthophosphate + THF-L-glutamate (R00942, EC 6.3.2.17). Catalysed by dihydrofolate synthase / folylpolyglutamate synthase: KONIH1_20775.
Folate => Tetrahydrofolate. Tetrahydrofolate + 2 NADP+ <=> Folate + 2 NADPH + 2 H+ (R00940, EC 1.5.1.3). Catalysed by dihydrofolate reductase: folA.
Dihydrofolate <=> Folate. Dihydrofolate + NADP+ <=> Folate + NADPH + H+ (R02236, EC 1.5.1.3). Catalysed by dihydrofolate reductase: folA.
UDP-glucuronate <=> UDP-D-galacturonate (R01385, EC 5.1.3.6). Catalysed by UDP-glucuronate 4-epimerase: KONIH1_19435, KONIH1_19450.
Thiamine => 5-(2-Hydroxyethyl)-4-methylthiazole + 4-Amino-5-hydroxymethyl-2-methylpyrimidine. Thiamine + H2O <=> 4-Amino-5-hydroxymethyl-2-methylpyrimidine + 5-(2-Hydroxyethyl)-4-methylthiazole + H+ (R02133, EC 3.5.99.2). Catalysed by thiaminase (transcriptional activator TenA): KONIH1_14430, KONIH1_14735.
4-Amino-5-hydroxymethyl-2-methylpyrimidine => 4-Amino-2-methyl-5-(phosphooxymethyl)pyrimidine. ATP + 4-Amino-5-hydroxymethyl-2-methylpyrimidine <=> ADP + 4-Amino-2-methyl-5-(phosphooxymethyl)pyrimidine (R03471, EC 2.7.1.49). Catalysed by hydroxymethylpyrimidine/phosphomethylpyrimidine kinase: KONIH1_19800.
5-(2-Hydroxyethyl)-4-methylthiazole => 4-Methyl-5-(2-phosphooxyethyl)thiazole. ATP + 5-(2-Hydroxyethyl)-4-methylthiazole <=> ADP + 4-Methyl-5-(2-phosphooxyethyl)thiazole (R04448, EC 2.7.1.50). Catalysed by hydroxyethylthiazole kinase: KONIH1_19805.
Enzyme N6-(dihydrolipoyl)lysine <=> Enzyme N6-(lipoyl)lysine. Enzyme N6-(dihydrolipoyl)lysine + NAD+ <=> Enzyme N6-(lipoyl)lysine + NADH + H+ (R07618, EC 1.8.1.4). Catalysed by dihydrolipoyl dehydrogenase: KONIH1_04790, KONIH1_14540.
Pyridoxal <=> Pyridoxal phosphate. ATP + Pyridoxal <=> ADP + Pyridoxal phosphate (R00174, EC 2.7.1.35). Catalysed by pyridoxine kinase: KONIH1_16065, pdxK (KONIH1_21105).
L-Methionine => S-Adenosyl-L-methionine. Orthophosphate + Diphosphate + S-Adenosyl-L-methionine <=> ATP + L-Methionine + H2O (R00177, EC 2.5.1.6). Catalysed by S-adenosylmethionine synthetase: KONIH1_24975.
Nicotinamide => Nicotinate. Nicotinamide + H2O <=> Nicotinate + Ammonia (R01268, EC 3.5.1.19). Catalysed by nicotinamidase/pyrazinamidase: KONIH1_11845.
Nicotinate => Nicotinate D-ribonucleotide. Nicotinate D-ribonucleotide + Diphosphate + ADP + Orthophosphate <=> Nicotinate + 5-Phospho-alpha-D-ribose 1-diphosphate + ATP + H2O + H+ (R01724, EC 6.3.4.21). Catalysed by nicotinate phosphoribosyltransferase: KONIH1_10195.
Cob(I)alamin => Cobamide coenzyme. ATP + Cob(I)alamin <=> Triphosphate + Cobamide coenzyme (R01492, EC 2.5.1.154, 2.5.1.17). Catalysed by cob(I)alamin adenosyltransferase: KONIH1_05880; ethanolamine utilization cobalamin adenosyltransferase: KONIH1_21245; cob(I)alamin adenosyltransferase: KONIH1_08610, KONIH1_12175.
Pyridoxine <=> Pyridoxine phosphate. ATP + Pyridoxine <=> ADP + Pyridoxine phosphate (R01909, EC 2.7.1.35). Catalysed by pyridoxine kinase: KONIH1_16065, pdxK.
L-Cysteine => [Enzyme]-S-sulfanylcysteine. [Enzyme]-cysteine + L-Cysteine <=> [Enzyme]-S-sulfanylcysteine + L-Alanine (R07460, EC 2.8.1.7). Catalysed by cysteine desulfurase: KONIH1_19290, KONIH1_21600, KONIH1_23515.
Octanoic acid => [Lipoyl-carrier protein E2]-N6-octanoyl-L-lysine. ATP + Octanoic acid + Lipoyl-carrier protein E2 <=> [Lipoyl-carrier protein E2]-N6-octanoyl-L-lysine + AMP + Diphosphate (R12429, EC 6.3.1.20). Catalysed by lipoate---protein ligase: lplA (KONIH1_04065).
7,8-Dihydrobiopterin => Tetrahydrobiopterin. Tetrahydrobiopterin + NADP+ <=> 7,8-Dihydrobiopterin + NADPH + H+ (R11765, EC 1.5.1.3). Catalysed by dihydrofolate reductase: folA.
THF-polyglutamate <=> THF-polyglutamate. ATP + THF-polyglutamate(n) + L-Glutamate <=> ADP + Orthophosphate + THF-polyglutamate(n+1) (R04241, EC 6.3.2.17). Catalysed by dihydrofolate synthase / folylpolyglutamate synthase: KONIH1_20775.

Other genes on the map:
KONIH1_26110: hypothetical protein [K24843]

Modules complete in this genome:
Riboflavin biosynthesis, plants and bacteria, GTP => riboflavin/FMN/FAD (M00125)
Tetrahydrofolate biosynthesis, GTP => THF (M00126)
Thiamine biosynthesis, prokaryotes, AIR (+ DXP/tyrosine) => TMP/TPP (M00127)
Adenine ribonucleotide biosynthesis, IMP => ADP,ATP (M00049)
De novo pyrimidine biosynthesis, glutamine (+ PRPP) => UMP (M00051)
Pyrimidine ribonucleotide biosynthesis, UMP => UDP/UTP,CDP/CTP (M00052)
NAD biosynthesis, aspartate => quinolinate => NAD (M00115)
Menaquinone biosynthesis, chorismate (+ polyprenyl-PP) => menaquinol (M00116)
Ubiquinone biosynthesis, prokaryotes, chorismate (+ polyprenyl-PP) => ubiquinol (M00117)
Glutathione biosynthesis, glutamate => glutathione (M00118)
Pantothenate biosynthesis, valine/L-aspartate => pantothenate (M00119)
Coenzyme A biosynthesis, pantothenate => CoA (M00120)
Heme biosynthesis, plants and bacteria, glutamate => heme (M00121)
Cobalamin biosynthesis, cobyrinate a,c-diamide => cobalamin (M00122)
Biotin biosynthesis, pimeloyl-ACP/CoA => biotin (M00123)
Pyridoxal phosphate biosynthesis, erythrose-4P => pyridoxal-P (M00124)
Pimeloyl-ACP biosynthesis, BioC-BioH pathway, malonyl-ACP => pimeloyl-ACP (M00572)
Siroheme biosynthesis, glutamyl-tRNA => siroheme (M00846)
Lipoic acid biosynthesis, plants and bacteria, octanoyl-ACP => dihydrolipoyl-E2/H (M00881)
Molybdenum cofactor biosynthesis, GTP => molybdenum cofactor (M00880)
Ubiquinone biosynthesis, O2-independent, prokaryotes, chorismate (+ polyprenyl-PP) => ubiquinol (M00989)
